De Novo Triacylglycerol Biosynthesis TG(16:1(9Z)/20:1(11Z)/16:1(9Z)) (SMP0154529, PW156198)

Organism: Bos taurus
Category: Metabolite Pathway / Metabolic
Propagated by homology from SMP0021367

Description:
A triglyceride (TG, triacylglycerol, TAG, or triacylglyceride) is an ester derived from glycerol and three fatty acids. Triglycerides are the main constituents of body fat in humans and other animals, as well as vegetable fat. They are also present in the blood to enable the bidirectional transference of adipose fat and blood glucose from the liver, and are a major component of human skin oils. (Wikipedia) De novo biosynthesis of triglycerides is also known as the phosphatidic acid pathway, and it is mainly associated with the liver and adipose tissue. All membrane-localized enzymes are coloured dark green in the image. First, dihydroxyacetone phosphate (or glycerone phosphate) from glycolysis is used by the cytosolic enzyme glycerol-3-phosphate dehydrogenase [NAD(+)] to synthesize sn-glycerol 3-phosphate. Second, the mitochondrial outer membrane enzyme glycerol-3-phosphate acyltransferase esterifies an acyl-group to the sn-1 position of sn-glycerol 3-phosphate to form 1-acyl-sn-glycerol 3-phosphate (lysophosphatidic acid or LPA). The next three steps are localized to the endoplasmic reticulum membrane. The enzyme 1-acyl-sn-glycerol-3-phosphate acyltransferase converts LPA into phosphatidic acid (1,2-diacyl-sn-glycerol 3-phosphate) by esterifying an acyl-group to the sn-2 position of the glycerol backbone. Next, magnesium-dependent phosphatidate phosphatase catalyzes the conversion of phosphatidic acid into diacylglycerol. Last, the enzyme diacylglycerol O-acyltransferase synthesizes triacylglycerol from diacylglycerol and a fatty acyl-CoA.

Proteins:
Glycerol-3-phosphate dehydrogenase [NAD(+)], cytoplasmic (GPD1, Q5EA88)

Metabolites:
Coenzyme A; DG(16:1(9Z)/20:1(11Z)/0:0); Dihydroxyacetone phosphate; Glycerol 3-phosphate; Gondoyl-CoA; Hydrogen Ion; LysoPA(16:1(9Z)/0:0); NAD; NADH; PA(16:1(9Z)/20:1(11Z)); Palmitoleyl-CoA; Phosphate; TG(16:1(9Z)/20:1(11Z)/16:1(9Z)); Water

Reactions among these elements:
1. Dihydroxyacetone phosphate + NADH => Glycerol 3-phosphate + NAD; catalyst: Glycerol-3-phosphate dehydrogenase [NAD(+)], cytoplasmic (GPD1)
2. Palmitoleyl-CoA + Glycerol 3-phosphate => Coenzyme A + LysoPA(16:1(9Z)/0:0); catalyst: Glycerol-3-phosphate acyltransferase (GNPAT), glycerol-3-phosphate acyltransferase
3. LysoPA(16:1(9Z)/0:0) + Gondoyl-CoA => Coenzyme A + PA(16:1(9Z)/20:1(11Z)); catalyst: 1-Acyl-sn-glycerol-3-phosphate acyltransferase (AGPAT1)
4. PA(16:1(9Z)/20:1(11Z)) + Water => DG(16:1(9Z)/20:1(11Z)/0:0) + Phosphate; catalyst: Phosphatidate phosphatase
5. DG(16:1(9Z)/20:1(11Z)/0:0) + Palmitoleyl-CoA => TG(16:1(9Z)/20:1(11Z)/16:1(9Z)) + Coenzyme A; catalyst: Diacylglycerol O-acyltransferase

References:
PMID 16305752, PMID 16276094, PMID 11860120, PMID 19393038, PMID 11827942, PMID 12077321